Pathway: Nitrogen cycle - Burkholderia pseudomallei HBPUB10134a
KEGG pathway bpsh01310
Organism: Burkholderia pseudomallei HBPUB10134a (Prokaryotes > Bacteria > Betaproteobacteria > Burkholderia)
Projected from a reference pathway through KEGG orthologs, so not all of it need apply to this organism.
Class: Pathway map

[Dissimilatory nitrate reduction, nitrate => ammonia (module M00530, complete in this genome)]
1. Nitrate => Nitrite. Nitrite + Acceptor + H2O <=> Nitrate + Reduced acceptor (R00798, EC 1.7.99.-). Catalysed by nitrate reductase / nitrite oxidoreductase, alpha subunit: DR55_2211, DR55_4168; nitrate reductase / nitrite oxidoreductase, beta subunit: narH (DR55_2210), narH (DR55_4169); assimilatory nitrate reductase catalytic subunit: DR55_568; nitrate reductase gamma subunit: narI (DR55_2208), narI (DR55_4171). Alternatively: Nitrate + Hydroquinone <=> Nitrite + Quinone + H2O (R09497, EC 1.7.5.1). Catalysed by nitrate reductase / nitrite oxidoreductase, alpha subunit: DR55_2211, DR55_4168; nitrate reductase / nitrite oxidoreductase, beta subunit: narH; nitrate reductase gamma subunit: narI.
2. Nitrite => Ammonia. Ammonia + 3 NAD+ + 2 H2O <=> Nitrite + 3 NADH + 3 H+ (R00787, EC 1.7.1.15, 1.7.1.4). Catalysed by nitrite reductase (NADH) large subunit: nirB (DR55_4048); nitrite reductase (NADH) small subunit: nirD (DR55_4049); nitrite reductase [NAD(P)H] small subunit: nirD (DR55_567); nitrite reductase [NAD(P)H] large subunit: nirB (DR55_566).

[Denitrification, nitrate => nitrogen (module M00529, partly present)]
1. Nitrate => Nitrite. Reaction R00798 (DR55_2211, DR55_4168, narH, DR55_568, narI), as in step 1 of module M00530.
2. Nitrite => Nitric oxide. Nitric oxide + H2O + Ferricytochrome c <=> Nitrite + Ferrocytochrome c + H+ (R00783, EC 1.7.2.1). Catalysed by nitrite reductase (NO-forming): nirK (DR55_3787), DR55_3823. Alternatively: Nitric oxide + H2O + Oxidized azurin <=> Nitrite + Reduced azurin + H+ (R00785, EC 1.7.2.1). Catalysed by nitrite reductase (NO-forming): nirK, DR55_3823.
3. Nitric oxide => Nitrous oxide. 2 Nitric oxide + 2 Ferrocytochrome c + 2 H+ <=> Nitrous oxide + 2 Ferricytochrome c + H2O (R00294, EC 1.7.2.5). Catalysed by nitric oxide reductase subunit B: DR55_2169, DR55_3824, norB (DR55_3826).
4. Nitrous oxide => Nitrogen. Nitrogen + 2 Ferricytochrome c + H2O <=> Nitrous oxide + 2 Ferrocytochrome c + 2 H+ (R02804, EC 1.7.2.4). Catalysed by nitrous-oxide reductase: nosZ (DR55_2722).

[Modules complete in this genome]
* Assimilatory nitrate reduction, nitrate => ammonia (M00531)
* Dissimilatory nitrate reduction, nitrate => ammonia (M00530)
